Pathway: Nitrogen cycle - Actinomycetospora sp. NBC_00405
KEGG pathway acty01310
Organism: Actinomycetospora sp. NBC_00405 (Prokaryotes > Bacteria > Actinomycetota > Actinomycetospora)
Genes are placed on KEGG's reference pathway by orthology. The organism may not use every step.
Class: Pathway map

Assimilatory nitrate reduction, nitrate => ammonia (module M00531, complete in this genome)
Step 1: Nitrate => Nitrite. Nitrite + Acceptor + H2O <=> Nitrate + Reduced acceptor (R00798, EC 1.7.99.-). Catalysed by assimilatory nitrate reductase catalytic subunit: OG774_21705.
Step 2: Nitrite => Ammonia. Ammonia + 3 NAD+ + 2 H2O <=> Nitrite + 3 NADH + 3 H+ (R00787, EC 1.7.1.4). Catalysed by nitrite reductase [NAD(P)H] small subunit: OG774_21690; nitrite reductase [NAD(P)H] large subunit: nirB (OG774_21695). Alternatively: Ammonia + 3 NADP+ + 2 H2O <=> Nitrite + 3 NADPH + 3 H+ (R00789, EC 1.7.1.4). Catalysed by nitrite reductase [NAD(P)H] small subunit: OG774_21690; nitrite reductase [NAD(P)H] large subunit: nirB.

Modules complete in this genome
  Assimilatory nitrate reduction, nitrate => ammonia (M00531)
